# Cardiolipin Biosynthesis CL(18:4(6Z,9Z,12Z,15Z)/18:4(6Z,9Z,12Z,15Z)/22:6(4Z,7Z,10Z,13Z,16Z,19Z)/22:6(4Z,7Z,10Z,13Z,16Z,19Z)) (SMP0243885)

Organism: Homo sapiens
Category: Metabolite Pathway / Metabolic

## Summary
Cardiolipin (CL) is an important component of the inner mitochondrial membrane where it constitutes about 20% of the total lipid composition. It is essential for the optimal function of numerous enzymes that are involved in mitochondrial energy metabolism (Wikipedia). Cardiolipin biosynthesis occurs mainly in the mitochondria, but there also exists an alternative synthesis route for CDP-diacylglycerol that takes place in the endoplasmic reticulum. This second route may supplement this pathway. All membrane-localized enzymes are coloured dark green in the image. First, dihydroxyacetone phosphate (or glycerone phosphate) from glycolysis is used by the cytosolic enzyme glycerol-3-phosphate dehydrogenase [NAD(+)] to synthesize sn-glycerol 3-phosphate. Second, the mitochondrial outer membrane enzyme glycerol-3-phosphate acyltransferase esterifies an acyl-group to the sn-1 position of sn-glycerol 3-phosphate to form 1-acyl-sn-glycerol 3-phosphate (lysophosphatidic acid or LPA). Third, the enzyme 1-acyl-sn-glycerol-3-phosphate acyltransferase converts LPA into phosphatidic acid (PA or 1,2-diacyl-sn-glycerol 3-phosphate) by esterifying an acyl-group to the sn-2 position of the glycerol backbone. PA is then transferred to the inner mitochondrial membrane to continue cardiolipin synthesis. Fourth, magnesium-dependent phosphatidate cytidylyltransferase catalyzes the conversion of PA into CDP-diacylglycerol. Fifth, CDP-diacylglycerol--glycerol-3-phosphate 3-phosphatidyltransferase synthesizes phosphatidylglycerophosphate (PGP). Sixth, phosphatidylglycerophosphatase and protein-tyrosine phosphatase dephosphorylates PGP to form phosphatidylglycerol (PG). Last, cardiolipin synthase catalyzes the synthesis of cardiolipin by transferring a phosphatidyl group from a second CDP-diacylglycerol to PG. It requires a divalent metal cation cofactor.

## Reactions among these elements
1. Dihydroxyacetone phosphate + NADH => Glycerol 3-phosphate + NAD; catalysed by Glycerol-3-phosphate dehydrogenase [NAD(+)], cytoplasmic (GPD1)
2. Stearidonoyl-CoA + Glycerol 3-phosphate => Coenzyme A + LysoPA(18:4(6Z,9Z,12Z,15Z)/0:0); catalysed by Glycerol-3-phosphate acyltransferase (GPAM)
3. LysoPA(18:4(6Z,9Z,12Z,15Z)/0:0) + Stearidonoyl-CoA => Coenzyme A + PA(18:4(6Z,9Z,12Z,15Z)/18:4(6Z,9Z,12Z,15Z)); catalysed by 1-Acyl-sn-glycerol-3-phosphate acyltransferase epsilon

## Proteins
Glycerol-3-phosphate dehydrogenase [NAD(+)], cytoplasmic (GPD1, P21695); 1-Acyl-sn-glycerol-3-phosphate acyltransferase epsilon (AGPAT5, Q9NUQ2); Phosphatidate cytidylyltransferase 2 (CDS2, O95674); CDP-diacylglycerol--glycerol-3-phosphate 3-phosphatidyltransferase, mitochondrial (PGS1, Q32NB8); Phosphatidylglycerophosphatase and protein-tyrosine phosphatase 1 (PTPMT1, Q8WUK0); Cardiolipin synthase (CRLS1, Q9UJA2); Glycerol-3-phosphate acyltransferase

## Genes in the diagram
GPAM

## Metabolites
CDP-DG(22:6(4Z,7Z,10Z,13Z,16Z,19Z)/22:6(4Z,7Z,10Z,13Z,16Z,19Z)); Coenzyme A; Cytidine monophosphate; Cytidine triphosphate; Dihydroxyacetone phosphate; Glycerol 3-phosphate; Hydrogen Ion; LysoPA(18:4(6Z,9Z,12Z,15Z)/0:0); NAD; NADH; PA(18:4(6Z,9Z,12Z,15Z)/18:4(6Z,9Z,12Z,15Z)); PG(16:0/16:0); Phosphate; Pyrophosphate; Stearidonoyl-CoA; Water

## References
PMID 16678169, PMID 21173190, PMID 22409430, PMID 18238778, PMID 16460752, PMID 24549054, PMID 7772607, PMID 14702039, PMID 17974005